One subsystem of 46679.0 (lanl/friendlyNets), a genome-scale metabolic model of Pseudomonas mucidolens: 4 reactions and 4 genes.
The model file names no subsystems; reactions are grouped by the subsystem or pathway that their identifiers have in BiGG, VMH, KEGG or MetaCyc, so a group may be only a fragment of its pathway.

reaction | equation | compartment | EC | gene rule | PMID
Homogentisate:oxygen 1,2-oxidoreductase (decyclizing) | Homogentisate + O2 -> 4-Maleylacetoacetate + H+ | cytosol | 1.13.11.5 | SDV04298.1 | -
4-fumarylacetoacetate fumarylhydrolase | Acetoacetate + H+ + Fumarate <-> Fumarylacetoacetate + H2O | cytosol | 3.7.1.2 | SDV10057.1 or SDV04295.1 | -
L-tyrosine carboxy-lyase (tyramine-forming) | H+ + L-Tyrosine -> Tyramine + CO2 | cytosol | 4.1.1.25, 4.1.1.28 | SDU95161.1 | -
3,4-Dihydroxy-L-phenylalanine carboxy-lyase | L-Dopa + H+ -> Dopamine + CO2 | cytosol | 4.1.1.25, 4.1.1.28 | SDU95161.1 | -

Genes: SDV04298.1, SDV10057.1, SDV04295.1, SDU95161.1

Subsystem: Tyrosine metabolism